alpha-Linolenic acid metabolism in Prevotella stercorea (metagenomic species pangenome msp_0275)
Subsystem of Gut microbiome atlas model msp_0275, a genome-scale metabolic model of Prevotella stercorea (metagenomic species pangenome msp_0275). It holds 3 reactions.
The model file names no subsystems; reactions are grouped by the subsystem or pathway that their identifiers have in BiGG, VMH, KEGG or MetaCyc, so a group may be only a fragment of its pathway.

- H2O + trans-2-Enoyl-OPC8-CoA => 3-Hydroxy-OPC8-CoA in the cytosol. rxn07679 (EC 4.2.1.17, 4.2.1.74), no gene assigned.
- H2O + trans-2-Enoyl-OPC6-CoA => 3-Hydroxy-OPC6-CoA in the cytosol. rxn07683 (EC 4.2.1.17, 4.2.1.74), no gene assigned.
- H2O + trans-2-Enoyl-OPC4-CoA => 3-Hydroxy-OPC4-CoA in the cytosol. rxn07687 (EC 4.2.1.17, 4.2.1.74), no gene assigned.